One subsystem of Path2Models BMID000000140607, a genome-scale metabolic model of Methanococcus vannielii (strain SB / ATCC 35089 / DSM 1224): 2 reactions and 3 genes.
The model assigns no subsystems; reactions are grouped by the KEGG pathway of their KEGG reaction, so a group may be only a fragment of its pathway. Arrows are two-way because the pipeline did not curate directions.

1. 2-Hydroxy-5-methyl-cis,cis-muconate 2-Oxo-5-methyl-cis-muconate isomerase, EC 5.3.2.-
   2-Hydroxy-5-methyl-cis,cis-muconate ⇌ 5-methyl-2-oxo-3-hexene-1,6-dioate  (intracellular)
   Genes: dmpI

2. acetaldehyde:NAD+ oxidoreductase (CoA-acetylating), EC 1.2.1.10
   H(+) + NADH(2-) + acetyl-CoA(4-) ⇌ CoA + acetaldehyde + NAD(+)  (intracellular)
   Genes: MetaCyc_GI04_165_MONOMER or MetaCyc_GI04_808_MONOMER

Subsystem: Xylene degradation